Lactobacillus salivarius cp400 (Tjmoutinho/Lactobacillus): Pentose phosphate pathway
Organism: Ligilactobacillus salivarius cp400
13 reactions and 15 genes.
The model file names no subsystems; reactions are grouped by the subsystem or pathway that their identifiers have in BiGG, VMH, KEGG or MetaCyc, so a group may be only a fragment of its pathway.

1. ATP:D-ribose 5-phosphotransferase, EC 2.7.1.15
   ATP + D-Ribose <=> ADP + H+ + ribose-5-phosphate  (cytosol)
   Genes: 1273133_._3_._peg_._1310

2. ATP:D-ribose-5-phosphate diphosphotransferase, EC 2.7.6.1
   ATP + ribose-5-phosphate <=> AMP + H+ + PRPP  (cytosol)
   Genes: 1273133_._3_._peg_._491 or 1273133_._3_._peg_._884

3. Sedoheptulose-7-phosphate:D-glyceraldehyde-3-phosphate glycolaldehyde transferase, EC 2.2.1.1
   Glyceraldehyde3-phosphate + Sedoheptulose7-phosphate <=> ribose-5-phosphate + D-Xylulose5-phosphate  (cytosol)
   Genes: 1273133_._3_._peg_._1152

4. D-Ribose 1,5-phosphomutase, EC 5.4.2.2, 5.4.2.7
   Ribose 1-phosphate <=> ribose-5-phosphate  (cytosol)
   Genes: 1273133_._3_._peg_._1912

5. D-Ribulose-5-phosphate 3-epimerase, EC 5.1.3.1
   D-Ribulose5-phosphate <=> D-Xylulose5-phosphate  (cytosol)
   Genes: 1273133_._3_._peg_._127 or 1273133_._3_._peg_._1003

6. D-Xylulose 5-phosphate D-glyceraldehyde-3-phosphate-lyase (adding phosphate; acetyl-phosphate-forming), EC 4.1.2.22, 4.1.2.9
   Phosphate + D-Xylulose5-phosphate => H2O + Glyceraldehyde3-phosphate + Acetylphosphate  (cytosol)
   Genes: 1273133_._3_._peg_._1144 or 1273133_._3_._peg_._960

7. sedoheptulose-7-phosphate:D-glyceraldehyde-3-phosphate glyceronetransferase, EC 2.2.1.2
   Glyceraldehyde3-phosphate + Sedoheptulose7-phosphate <=> D-fructose-6-phosphate + D-Erythrose4-phosphate  (cytosol)
   Genes: 1273133_._3_._peg_._1151

8. ATP:2-dehydro-3-deoxy-D-gluconate 6-phosphotransferase, EC 2.7.1.178, 2.7.1.45
   ATP + 2-keto-3-deoxygluconate <=> ADP + H+ + 2-Keto-3-deoxy-6-phosphogluconate  (cytosol)
   Genes: 1273133_._3_._peg_._263

9. ATP:(R)-glycerate 2-phosphotransferase, EC 2.7.1.-, 2.7.1.165, 2.7.1.31
   ATP + Glycerate <=> ADP + H+ + 2-Phospho-D-glycerate  (cytosol)
   Genes: 1273133_._3_._peg_._445

10. Deoxyribokinase, EC 2.7.1.15
   ADP + H+ + deoxyribose-5-phosphate <=> ATP + Thyminose  (cytosol)
   Genes: 1273133_._3_._peg_._1310

11. beta-D-Glucose-6-phosphate:NADP+ 1-oxoreductase, EC 1.1.1.49
   NADP + beta-D-Glucose 6-phosphate <=> NADPH + H+ + 6-phospho-D-glucono-1-5-lactone  (cytosol)
   Genes: 1273133_._3_._peg_._401

12. 6-Phospho-D-glucono-1,5-lactone lactonohydrolase, EC 3.1.1.31
   H2O + 6-phospho-D-glucono-1-5-lactone => H+ + 6-Phospho-D-gluconate  (cytosol)
   Genes: 1273133_._3_._peg_._311

13. 6-Phospho-D-gluconate:NADP+ 2-oxidoreductase (decarboxylating), EC 1.1.1.351, 1.1.1.44
   NADP + 6-Phospho-D-gluconate => NADPH + CO2 + D-Ribulose5-phosphate  (cytosol)
   Genes: 1273133_._3_._peg_._631

Genes: 1273133_._3_._peg_._1310, 1273133_._3_._peg_._263, 1273133_._3_._peg_._127, 1273133_._3_._peg_._1003, 1273133_._3_._peg_._445, 1273133_._3_._peg_._311, 1273133_._3_._peg_._1151, 1273133_._3_._peg_._491, 1273133_._3_._peg_._884, 1273133_._3_._peg_._631, 1273133_._3_._peg_._1144, 1273133_._3_._peg_._960, 1273133_._3_._peg_._1152, 1273133_._3_._peg_._401, 1273133_._3_._peg_._1912